One subsystem of 1224745.3 (emmamglass/PATHGENN), a genome-scale metabolic model of Clostridioides difficile BJ08: 13 reactions and 21 genes.
The model file names no subsystems; reactions are grouped by the subsystem or pathway that their identifiers have in BiGG, VMH, KEGG or MetaCyc, so a group may be only a fragment of its pathway.
The model names genes by KEGG entries, such as cdf:CD630_15480. These are probably homologs, not this organism's own genes.

1. Phosphoribosyladenosine Triphosphate:Pyrophosphate Phosphoribosyltransferase, EC 2.4.2.17
   PRPP + ATP => PPi + Phosphoribosyl-ATP + H+  (cytosol)
   Genes: cdf:CD630_15480 or cdc:CD196_1419

2. Phosphoribosyl-Atp Pyrophosphatase, EC 3.6.1.31
   H2O + Phosphoribosyl-ATP => Phosphoribosyl-AMP + PPi + 2 H+  (cytosol)
   Genes: cdf:CD630_15540

3. 1-(5-phospho-D-ribosyl)-AMP 1,6-hydrolase, EC 3.5.4.19
   H2O + Phosphoribosyl-AMP <=> phosphoribosylformiminoaicar-phosphate  (cytosol)
   Genes: cdf:CD630_15540

4. 1-(5-Phosphoribosyl)-5-[(5-Phosphoribosylamino)Methylideneamino]Imidazole-4-Carboxamide Ketol-Isomerase, EC 5.3.1.16
   phosphoribosylformiminoaicar-phosphate <=> phosphoribulosylformimino-AICAR-phosphate  (cytosol)
   Genes: cdf:CD630_15520

5. GLUTAMIDOTRANS-RXN, EC 2.4.2.-, 4.1.3.-, 4.3.2.10
   phosphoribulosylformimino-AICAR-phosphate + L-Glutamine => D-erythro-imidazol-glycerol-phosphate + AICAR + L-Glutamate + H+  (cytosol)
   Genes: cdf:CD630_15530 or cdf:CD630_15510

6. 5-Amino-2-oxopentanoate:2-oxoglutarate aminotransferase, EC 2.6.1.9
   imidazole acetol-phosphate + L-Glutamate <=> 2-Oxoglutarate + L-histidinol-phosphate  (cytosol)
   Genes: cdf:CD630_22000 or cdf:CD630_15490 or tep:TepRe1_2041

7. HISTIDPHOS-RXN, EC 3.1.3.15
   L-histidinol-phosphate + H2O => L-Histidinol + Phosphate  (cytosol)
   Genes: cdf:CD630_10690 or cdf:CD630_21910 or pste:PSTEL_21570 or ert:EUR_24750 or meku:HUW50_06775 or cdc:CD196_0683

8. Histidinol dehydrogenase, EC 1.1.1.23
   NAD + L-Histidinol <=> NADH + H+ + L-Histidinal  (cytosol)
   Genes: cdf:CD630_15820

9. Histidinal dehydrogenase, EC 1.1.1.23
   L-Histidinal + H2O + NAD <=> L-Histidine + NADH + 2 H+  (cytosol)
   Genes: cdf:CD630_15820

10. 5-Formiminotetrahydrofolate:L-glutamate N-formiminotransferase, EC 2.1.2.5
   5-Formiminotetrahydrofolate + L-Glutamate <=> Tetrahydrofolate + N-Formimino-L-glutamate  (cytosol)
   Genes: bbau:AEM51_01765

11. D-erythro-1-(Imidazol-4-yl)glycerol 3-phosphate hydro-lyase, EC 4.2.1.19
   D-erythro-imidazol-glycerol-phosphate => H2O + imidazole acetol-phosphate  (cytosol)
   Genes: cdf:CD630_15500

12. Imidazole acetaldehyde:NAD+ oxidoreductase, EC 1.2.1.3
   Imidazole acetaldehyde + H2O + NAD <=> 4-Imidazoleacetate + NADH + 2 H+  (cytosol)
   Genes: cdc:CD196_2070

13. 4-imidazolone-5-propanoate amidohydrolase, EC 3.5.2.7
   4-Imidazolone-5-propanoate + H2O => N-Formimino-L-glutamate  (cytosol)
   Genes: abi:Aboo_1291 or tpk:JO40_03860

Genes: cdf:CD630_15480, cdc:CD196_1419, cdf:CD630_10690, cdf:CD630_21910, pste:PSTEL_21570, ert:EUR_24750, meku:HUW50_06775, cdc:CD196_0683, cdc:CD196_2070, cdf:CD630_15820, cdf:CD630_22000, cdf:CD630_15490, tep:TepRe1_2041, cdf:CD630_15530, cdf:CD630_15510, cdf:CD630_15540, cdf:CD630_15500, abi:Aboo_1291, tpk:JO40_03860, cdf:CD630_15520, bbau:AEM51_01765

Subsystem: Histidine metabolism